Pathway: D-Amino acid metabolism - Enterobacter cloacae ECNIH2
KEGG pathway ecle00470
Organism: Enterobacter cloacae ECNIH2 (Prokaryotes > Bacteria > Enterobacteria > Enterobacter)
Derived from the reference map by orthology, which does not show that the pathway is active here.
Class: Metabolism > Metabolism of other amino acids

## Reactions
  L-Arginine <=> D-Arginine (R00567, EC 5.1.1.10). Catalysed by amino-acid racemase: ECNIH2_18545.
  L-Alanine <=> D-Alanine (R00401, EC 5.1.1.1). Catalysed by alanine racemase: ECNIH2_13140, alr (ECNIH2_02485).
  D-Alanine => D-Alanyl-D-alanine. ATP + 2 D-Alanine <=> ADP + Orthophosphate + D-Alanyl-D-alanine (R01150, EC 6.3.2.4). Catalysed by D-alanine-D-alanine ligase: ddl (ECNIH2_04595), ECNIH2_05560.
  L-Glutamine <=> D-Glutamine (R00579, EC 5.1.1.10). Catalysed by amino-acid racemase: ECNIH2_18545.
  D-Glutamine => D-Glutamate. D-Glutamine + H2O <=> D-Glutamate + Ammonia (R01579, EC 3.5.1.2). Catalysed by glutaminase: ECNIH2_11410.
  D-Glutamate => UDP-N-acetylmuramoyl-L-alanyl-D-glutamate. ATP + UDP-N-acetylmuramoyl-L-alanine + D-Glutamate <=> ADP + Orthophosphate + UDP-N-acetylmuramoyl-L-alanyl-D-glutamate (R02783, EC 6.3.2.9). Catalysed by UDP-N-acetylmuramoylalanine--D-glutamate ligase: murD (ECNIH2_04575).
  N-Acetyl-D-glutamate <=> N-Acetyl-L-glutamate (R13097, EC 5.1.1.25). Catalysed by L-Ala-D/L-Glu epimerase / N-acetyl-D-glutamate racemase: ECNIH2_12230.
  L-Glutamate <=> D-Glutamate (R00260, EC 5.1.1.3). Catalysed by glutamate racemase: ECNIH2_22830.
  L-Serine <=> D-Serine (R00589, EC 5.1.1.10). Catalysed by amino-acid racemase: ECNIH2_18545.
  D-Serine <=> Pyruvate. D-Serine <=> Pyruvate + Ammonia (R00221, EC 4.3.1.18). Catalysed by D-serine dehydratase: ECNIH2_00340.
  L-Ornithine <=> D-Ornithine (R00672, EC 5.1.1.10). Catalysed by amino-acid racemase: ECNIH2_18545.
  D-Phenylalanine => Phenylpyruvate. D-Phenylalanine + H2O + Quinone <=> Phenylpyruvate + Ammonia + Hydroquinone (R01374, EC 1.4.5.1). Catalysed by D-amino-acid dehydrogenase: ECNIH2_13145.
  L-Cysteine <=> D-Cysteine (R00903, EC 5.1.1.10). Catalysed by amino-acid racemase: ECNIH2_18545.
  D-Cysteine => Pyruvate. D-Cysteine + H2O <=> Hydrogen sulfide + Ammonia + Pyruvate (R01874, EC 4.4.1.15). Catalysed by D-cysteine desulfhydrase: ECNIH2_14140.
  LL-2,6-Diaminoheptanedioate <=> meso-2,6-Diaminoheptanedioate (R02735, EC 5.1.1.7). Catalysed by diaminopimelate epimerase: dapF (ECNIH2_01555).
  meso-2,6-Diaminoheptanedioate => L-Lysine. meso-2,6-Diaminoheptanedioate <=> L-Lysine + CO2 (R00451, EC 4.1.1.20). Catalysed by diaminopimelate decarboxylase: ECNIH2_18535.
  L-Lysine <=> D-Lysine (R00460, EC 5.1.1.10). Catalysed by amino-acid racemase: ECNIH2_18545.
